GCF_000160535.1 (canc1993/cheshire-gapfilling): NAD Metabolism
Organism: an organism or community that the file does not name
5 reactions and 5 genes.
The model file names no subsystems; reactions are grouped by the subsystem or pathway that their identifiers have in BiGG, VMH, KEGG or MetaCyc, so a group may be only a fragment of its pathway.

reaction | equation | compartment | EC | gene rule | PMID
Nicotinate-mononucleotide adenylyltransferase | ATP + Deamino-NAD+ + L-Glutamine + H2O -> AMP + L-Glutamate + H+ + NAD+ + Diphosphate | cytosol | 6.3.5.1 | WP_007174135.1 | -
Nicotinamide ribonucleotide phosphohydrolase | H2O + NMN -> Phosphate + N Ribosylnicotinamide C11H15N2O5 | cytosol | 3.1.3.5 | G_WP_044123626_1 or WP_156777937.1 | -
Purine nucleoside phosphorylase | Phosphate + N Ribosylnicotinamide C11H15N2O5 <-> H+ + Nicotinamide + Alpha-D-Ribose 1-phosphate | cytosol | 2.4.2.1 | G_WP_007175358_1 or WP_083793788.1 | -
Nucleotide phosphatase | H+ + Nicotinate + Alpha-D-Ribose 1-phosphate -> Phosphate + Nicotinate D-ribonucleoside | cytosol | 2.4.2.1 | WP_083793788.1 | -
Nicotinate D-ribonucleotide synthase (ATP) | ATP + Nicotinate D-ribonucleoside -> ADP + H+ + Nicotinate D-ribonucleotide | cytosol | 2.7.1.173 | G_WP_044123626_1 or WP_156777937.1 | -

Genes: WP_007174135.1, G_WP_044123626_1, WP_156777937.1, WP_083793788.1, G_WP_007175358_1